Lipopolysaccharide biosynthesis in [Bacteroides] sp. CAG:770 (metagenomic species pangenome msp_0261)
Subsystem of Gut microbiome atlas model msp_0261, a genome-scale metabolic model of [Bacteroides] sp. CAG:770 (metagenomic species pangenome msp_0261). It holds 10 reactions.
The model file names no subsystems; reactions are grouped by the subsystem or pathway that their identifiers have in BiGG, VMH, KEGG or MetaCyc, so a group may be only a fragment of its pathway.

- H2O + 3-Deoxy-D-manno-octulosonate8-phosphate -> Phosphate + H+ + KDO in the cytosol. 3-Deoxy-D-manno-octulosonate-8-phosphate 8-phosphohydrolase (EC 3.1.3.45), no gene assigned.
- CTP + KDO -> PPi + CMP-KDO in the cytosol. CTP:3-deoxy-D-manno-octulosonate cytidylyltransferase (EC 2.7.7.38), no gene assigned.
- Sedoheptulose7-phosphate <-> D-Glycero-D-manno-heptose7-phosphate in the cytosol. sedoheptulose 7-phosphate isomerase (EC 5.-.-.-), no gene assigned.
- UDP-N-acetylglucosamine + HMA -> UDP-3-O-(beta-hydroxymyristoyl)-N-acetylglucosamine + ACP in the cytosol. (R)-3-Hydroxytetradecanoly-[acyl-carrier-protein]:UDP-N-acetyl- (EC 2.3.1.129), no gene assigned.
- H2O + UDP-3-O-(beta-hydroxymyristoyl)-N-acetylglucosamine -> Acetate + UDP-3-O-(beta-hydroxymyristoyl)-D-glucosamine in the cytosol. UDP-3-O-acetylglucosamine deacetylase (EC 3.5.1.-), no gene assigned.
- UDP-3-O-(beta-hydroxymyristoyl)-D-glucosamine + HMA -> H+ + UDP-2,3-bis(3-hydroxytetradecanoyl)glucosamine + ACP in the cytosol. UDP-3-O-(3-hydroxymyristoyl)glucosamine acyltransferase (EC 2.3.1.-), no gene assigned.
- H2O + UDP-2,3-bis(3-hydroxytetradecanoyl)glucosamine -> UMP + Lipid X in the cytosol. UDP-2,3-bis(3-hydroxytetradecanoyl)glucosamine diphosphatase (EC 3.6.1.-), no gene assigned.
- UDP-2,3-bis(3-hydroxytetradecanoyl)glucosamine + Lipid X <-> UDP + Lipid A disaccharide in the cytosol. UDP-2,3-bis(3-hydroxytetradecanoyl)-beta-D-glucosamine:2,3-bis-(3- (EC 2.4.1.182), no gene assigned.
- ATP + Lipid A disaccharide -> ADP + Lipid IV(A) in the cytosol. ATP:2,3,2',3'-tetrakis(3-hydroxytetradecanoyl)-D-glucosaminyl-beta- (EC 2.7.1.130), no gene assigned.
- kdo2-lipid iva + Dodecanoyl-ACP -> Lauroyl-KDO2-lipid IV(A) + ACP in the cytosol. Endotoxin Synthesis (lauroyl transferase) (EC 2.3.1.-), no gene assigned.